PWY3O-1743 in an organism or community that the file does not name
Subsystem of ecoli_k12_genome (kshitijtandon/fisabio-gapseq-workshop), a genome-scale metabolic model of an organism or community that the file does not name. It holds 3 reactions and 3 genes.

- ATP + D-Mannose → H+ + ADP + D-mannose-6-phosphate in the cytosol. ATP:D-mannose 6-phosphotransferase (EC 2.7.1.7), encoded by NP_414928.2 or NP_415637.1.
- D-mannose-6-phosphate ⇌ D-fructose-6-phosphate in the cytosol. D-mannose-6-phosphate aldose-ketose-isomerase (EC 5.3.1.8), encoded by NP_416130.3.
- D-mannose-6-phosphate ⇌ 6-O-phosphonato-beta-D-fructofuranose in the cytosol. D-mannose-6-phosphate aldose-ketose-isomerase (EC 5.3.1.8), encoded by NP_416130.3.

Genes: NP_416130.3, NP_414928.2, NP_415637.1